A KEGG organism pathway
Organism: Roseovarius sp. THAF27 (Prokaryotes > Bacteria > Alphaproteobacteria > Roseovarius)
Projected from a reference pathway through KEGG orthologs, so not all of it need apply to this organism.

Reactions
  3-Hydroxy-3-(4-methylpent-3-en-1-yl)glutaryl-CoA => 7-Methyl-3-oxo-6-octenoyl-CoA. 3-Hydroxy-3-(4-methylpent-3-en-1-yl)glutaryl-CoA <=> 7-Methyl-3-oxo-6-octenoyl-CoA + Acetate (R08090, EC 4.1.3.4). Catalysed by hydroxymethylglutaryl-CoA lyase: yngG (FIU89_12320).
  7-Methyl-3-oxo-6-octenoyl-CoA => 5-Methylhex-4-enoyl-CoA. 7-Methyl-3-oxo-6-octenoyl-CoA + CoA <=> 5-Methylhex-4-enoyl-CoA + Acetyl-CoA (R08091, EC 2.3.1.16). Catalysed by acetyl-CoA acyltransferase: fadA2 (FIU89_05720).
  (2E)-5-Methylhexa-2,4-dienoyl-CoA => 3-Hydroxy-5-methylhex-4-enoyl-CoA. (2E)-5-Methylhexa-2,4-dienoyl-CoA + H2O <=> 3-Hydroxy-5-methylhex-4-enoyl-CoA (R08093, EC 4.2.1.17). Catalysed by 3-hydroxyacyl-CoA dehydrogenase / enoyl-CoA hydratase / 3-hydroxybutyryl-CoA epimerase: fadJ1 (FIU89_04585), fadJ2 (FIU89_17580).
  3-Hydroxy-5-methylhex-4-enoyl-CoA => 5-Methyl-3-oxo-4-hexenoyl-CoA. 3-Hydroxy-5-methylhex-4-enoyl-CoA + NAD+ <=> 5-Methyl-3-oxo-4-hexenoyl-CoA + NADH + H+ (R08094, EC 1.1.1.35). Catalysed by 3-hydroxyacyl-CoA dehydrogenase / enoyl-CoA hydratase / 3-hydroxybutyryl-CoA epimerase: fadJ1, fadJ2.
  5-Methyl-3-oxo-4-hexenoyl-CoA => 3-Methylcrotonyl-CoA. 5-Methyl-3-oxo-4-hexenoyl-CoA + CoA <=> 3-Methylcrotonyl-CoA + Acetyl-CoA (R08095, EC 2.3.1.16). Catalysed by acetyl-CoA acyltransferase: fadA2.
  cis-2-Methyl-5-isopropylhexa-2,5-dienoyl-CoA => 3-Hydroxy-2,6-dimethyl-5-methylene-heptanoyl-CoA. cis-2-Methyl-5-isopropylhexa-2,5-dienoyl-CoA + H2O <=> 3-Hydroxy-2,6-dimethyl-5-methylene-heptanoyl-CoA (R06411, EC 4.2.1.17). Catalysed by 3-hydroxyacyl-CoA dehydrogenase / enoyl-CoA hydratase / 3-hydroxybutyryl-CoA epimerase: fadJ1, fadJ2.
  trans-2-Methyl-5-isopropylhexa-2,5-dienoyl-CoA => 3-Hydroxy-2,6-dimethyl-5-methylene-heptanoyl-CoA. trans-2-Methyl-5-isopropylhexa-2,5-dienoyl-CoA + H2O <=> 3-Hydroxy-2,6-dimethyl-5-methylene-heptanoyl-CoA (R06412, EC 4.2.1.17). Catalysed by 3-hydroxyacyl-CoA dehydrogenase / enoyl-CoA hydratase / 3-hydroxybutyryl-CoA epimerase: fadJ1, fadJ2.

The pathway described above: Pinene, camphor and geraniol degradation - Roseovarius sp. THAF27
KEGG pathway roh00907
Class: Metabolism > Metabolism of terpenoids and polyketides
